# Tryptophan metabolism - Legionella pneumophila subsp. pneumophila Lorraine (serogroup 1)
KEGG pathway lpo00380
Organism: Legionella pneumophila subsp. pneumophila Lorraine (serogroup 1) (Prokaryotes > Bacteria > other Gammaproteobacteria > Legionella)
The steps and any description are KEGG's general ones. This genome's genes are matched to them by orthology.
Class: Metabolism > Amino acid metabolism

Reactions
- L-Kynurenine => 3-Hydroxy-L-kynurenine. L-Kynurenine + Oxygen + NADPH + H+ <=> 3-Hydroxy-L-kynurenine + NADP+ + H2O (R01960, EC 1.14.13.9). Catalysed by kynurenine 3-monooxygenase: LPO_0974.
- 3-Hydroxyanthranilate => Cinnavalininate. 2 3-Hydroxyanthranilate + 4 Oxygen <=> Cinnavalininate + 2 Superoxide + 2 Hydrogen peroxide + 2 H+ (R02670, EC 1.11.1.21). Catalysed by catalase-peroxidase: katG (LPO_0229), katB (LPO_2567).
- (Indol-3-yl)acetamide => Indole-3-acetate. (Indol-3-yl)acetamide + H2O <=> Indole-3-acetate + Ammonia (R03096, EC 3.5.1.4). Catalysed by amidase: LPO_2434, LPO_3154, LPO_1531.
- 2-Oxoadipate => Glutaryl-CoA. 2-Oxoadipate + CoA + NAD+ <=> Glutaryl-CoA + CO2 + NADH + H+ (R01933, EC 1.2.1.-). Catalysed by dihydrolipoyl dehydrogenase: lpd (LPO_1515); 2-oxoglutarate dehydrogenase E2 component (dihydrolipoamide succinyltransferase): sucB (LPO_0608).
- Glutaryl-CoA => Crotonoyl-CoA. Glutaryl-CoA + Electron-transferring flavoprotein <=> Crotonoyl-CoA + Reduced electron-transferring flavoprotein + CO2 (R02488, EC 1.3.8.6). Catalysed by glutaryl-CoA dehydrogenase: gcdH (LPO_2845).
- Crotonoyl-CoA => (S)-3-Hydroxybutanoyl-CoA. (S)-3-Hydroxybutanoyl-CoA <=> Crotonoyl-CoA + H2O (R03026, EC 4.2.1.17). Catalysed by 3-hydroxyacyl-CoA dehydrogenase / enoyl-CoA hydratase / 3-hydroxybutyryl-CoA epimerase: yfcX (LPO_1616).
- (S)-3-Hydroxybutanoyl-CoA => Acetoacetyl-CoA. (S)-3-Hydroxybutanoyl-CoA + NAD+ <=> Acetoacetyl-CoA + NADH + H+ (R01975, EC 1.1.1.35). Catalysed by 3-hydroxyacyl-CoA dehydrogenase / enoyl-CoA hydratase / 3-hydroxybutyryl-CoA epimerase: yfcX.
- Acetoacetyl-CoA => Acetyl-CoA. 2 Acetyl-CoA <=> CoA + Acetoacetyl-CoA (R00238, EC 2.3.1.9). Catalysed by acetyl-CoA C-acetyltransferase: atoB (LPO_1886), yfcY (LPO_1617).
